One subsystem of workspaceTestingODEs (franciscozorrilla/Chalmers-iGEM2018), a genome-scale metabolic model of an organism or community that the file does not name: 4 reactions.

1. phosphoribosylpyrophosphate synthetase, EC 2.7.6.1
   AMP + 5-Phospho-alpha-D-ribose 1-diphosphate <-> ATP + alpha-D-Ribose 5-phosphate  (c_ere)

2. ribose 5-phosphate isomeras, EC 5.3.1.6
   alpha-D-Ribose 5-phosphate <-> D-Ribulose 5-phosphate  (c_ere)

3. transaldolase, EC 2.2.1.2
   D-Erythrose 4-phosphate + D-Fructose 6-phosphate <-> Glyceraldehyde 3-phosphate + Sedoheptulose 7-phosphate  (c_ere)

4. deoxyribose-phosphate aldolase, EC 4.1.2.4
   2-Deoxy-D-ribose 5-phosphate -> Acetaldehyde + Glyceraldehyde 3-phosphate  (c_ere)

Subsystem: Pentose phosphate pathway